Valine, leucine and isoleucine degradation in Shewanella denitrificans (strain OS217 / ATCC BAA-1090 / DSM 15013)
Subsystem of Path2Models BMID000000141426, a genome-scale metabolic model of Shewanella denitrificans (strain OS217 / ATCC BAA-1090 / DSM 15013). It holds 32 reactions and 33 genes.
The model assigns no subsystems; reactions are grouped by the KEGG pathway of their KEGG reaction, so a group may be only a fragment of its pathway. Arrows are two-way because the pipeline did not curate directions.

1. succinyl-CoA:acetoacetate CoA-transferase (MNXR3946_i), EC 2.8.3.5
   acetoacetate + succinyl-CoA(5-) ⇌ acetoacetyl-CoA(4-) + succinate(2-)  (intracellular)
   Genes: Sden_2251 or Sden_2252
   KEGG R00410

2. Acetyl-CoA:acetyl-CoA C-acetyltransferase (MNXR341_i), EC 2.3.1.16, 2.3.1.9
   CoA + acetoacetyl-CoA(4-) ⇌ 2 acetyl-CoA(4-)  (intracellular)
   Genes: Sden_1943
   KEGG R00238

3. (S)-3-hydroxy-3-methylglutaryl-CoA acetoacetate-lyase (acetyl-CoA-forming) (MNXR2984_i), EC 4.1.3.4
   acetoacetate + acetyl-CoA(4-) ⇌ (3S)-3-hydroxy-3-methylglutaryl-CoA(5-)  (intracellular)
   Genes: Sden_2250 or MetaCyc_GHKQ_2326_MONOMER
   KEGG R01360

4. (S)-3-Hydroxy-3-methylglutaryl-CoA hydro-lyase (trans-3-methylglutaconyl-CoA-forming) (MNXR31881_i), EC 4.2.1.18
   H2O + 3-methylglutaconyl-CoA ⇌ (3S)-3-hydroxy-3-methylglutaryl-CoA(5-)  (intracellular)
   Genes: Sden_2247 or MetaCyc_GHKQ_2323_MONOMER
   KEGG R02085

5. acetyl-CoA:propanoyl-CoA 2-C-acetyltransferase (MNXR342_i), EC 2.3.1.16, 2.3.1.9
   CoA + 2-methylacetoacetyl-CoA(4-) ⇌ acetyl-CoA(4-) + propionyl-CoA(4-)  (intracellular)
   Genes: Sden_0014 or Sden_1529
   KEGG R00927

6. (S)-Methylmalonate semialdehyde:NAD+ oxidoreductase (CoA-propanoylating) (MNXR3609_i), EC 1.2.1.27
   CoA + NAD(+) + (S)-methylmalonate semialdehyde ⇌ NADH(2-) + CO(2) + propionyl-CoA(4-)  (intracellular)
   Genes: Sden_1942
   KEGG R00935

7. R07603 (MNXR60447_i), EC 1.2.4.4
   2 H(+) + (S)-3-methyl-2-oxovalerate + Thiamine diphosphate ⇌ CO(2) + 2-Methyl-1-hydroxybutyl-TPP  (intracellular)
   Genes: Sden_1786 or Sden_1787 or Sden_3017 or Sden_1788 or Sden_3381
   KEGG R07603

8. R07604 (MNXR60448_i), EC 1.2.4.4
   H(+) + [Dihydrolipoyllysine-residue (2-methylpropanoyl)transferase] S-(2-methylbutanoyl)dihydrolipoyllysine + Thiamine diphosphate ⇌ 2-Methyl-1-hydroxybutyl-TPP + Enzyme N6-(lipoyl)lysine  (intracellular)
   Genes: Sden_1786 or Sden_1787 or Sden_3017 or Sden_1788 or Sden_3381
   KEGG R07604

9. enzyme N6-(dihydrolipoyl)lysine:NAD+ oxidoreductase (MNXR60456_i), EC 1.8.1.4
   H(+) + NADH(2-) + Enzyme N6-(lipoyl)lysine ⇌ dihydrolipoylprotein + NAD(+)  (intracellular)
   Genes: Sden_3381 or Sden_2182 or Sden_2183 or Sden_1786 or Sden_1787 or Sden_1788 or Sden_3017 or Sden_3382 or Sden_3383
   KEGG R07618

10. (S)-2-methylbutanoyl-CoA:enzyme N6-(dihydrolipoyl)lysine S-(2-methylbutanoyl)transferase (MNXR59455_i), EC 2.3.1.168
   dihydrolipoylprotein + 2-methylbutanoyl-CoA ⇌ CoA + [Dihydrolipoyllysine-residue (2-methylpropanoyl)transferase] S-(2-methylbutanoyl)dihydrolipoyllysine  (intracellular)
   Genes: Sden_1788 or Sden_1786 or Sden_1787 or Sden_3017 or Sden_3381
   KEGG R03174

11. 2-methylpropanoyl-CoA:enzyme N6-(dihydrolipoyl)lysine S-(2-methylpropanoyl)transferase (MNXR15106_i), EC 2.3.1.168
   dihydrolipoylprotein + isobutyryl-CoA ⇌ CoA + [Dihydrolipoyllysine-residue (2-methylpropanoyl)transferase] S-(2-methylpropanoyl)dihydrolipoyllysine  (intracellular)
   Genes: Sden_1788
   KEGG R02662

12. R07600 (MNXR60444_i), EC 1.2.4.4
   H(+) + [Dihydrolipoyllysine-residue (2-methylpropanoyl)transferase] S-(2-methylpropanoyl)dihydrolipoyllysine + Thiamine diphosphate ⇌ 2-Methyl-1-hydroxypropyl-TPP + Enzyme N6-(lipoyl)lysine  (intracellular)
   Genes: Sden_1786 or Sden_1787 or Sden_3017
   KEGG R07600

13. R07599 (MNXR60443_i), EC 1.2.4.4
   2 H(+) + 3-methyl-2-oxobutanoate + Thiamine diphosphate ⇌ CO(2) + 2-Methyl-1-hydroxypropyl-TPP  (intracellular)
   Genes: Sden_1786 or Sden_1787 or Sden_3017
   KEGG R07599

14. R07601 (MNXR60445_i), EC 1.2.4.4
   2 H(+) + 4-methyl-2-oxopentanoate + Thiamine diphosphate ⇌ CO(2) + 3-Methyl-1-hydroxybutyl-TPP  (intracellular)
   Genes: Sden_1786 or Sden_1787 or Sden_3017
   KEGG R07601

15. R07602 (MNXR60446_i), EC 1.2.4.4
   H(+) + [Dihydrolipoyllysine-residue (2-methylpropanoyl)transferase] S-(3-methylbutanoyl)dihydrolipoyllysine + Thiamine diphosphate ⇌ 3-Methyl-1-hydroxybutyl-TPP + Enzyme N6-(lipoyl)lysine  (intracellular)
   Genes: Sden_1786 or Sden_1787 or Sden_3017
   KEGG R07602

16. 3-methylbutanoyl-CoA:enzyme N6-(dihydrolipoyl)lysine S-(3-methylbutanoyl)transferase (MNXR15557_i), EC 2.3.1.168
   dihydrolipoylprotein + isovaleryl-CoA ⇌ CoA + [Dihydrolipoyllysine-residue (2-methylpropanoyl)transferase] S-(3-methylbutanoyl)dihydrolipoyllysine  (intracellular)
   Genes: Sden_1788
   KEGG R04097

17. (3R)-beta-leucine:NAD+ oxidoreductase(deaminating) (MNXR15507_i), EC 1.4.1.9
   H2O + (3R)-beta-leucine zwitterion + NAD(+) ⇌ H(+) + NADH(2-) + NH4(+) + 3-oxo-4-methylpentanoate  (intracellular)
   Genes: Sden_1823
   KEGG R03960

18. L-leucine:NAD+ oxidoreductase (deaminating) (MNXR5732_i), EC 1.4.1.9
   H(+) + NADH(2-) + NH4(+) + 4-methyl-2-oxopentanoate ⇌ L-leucine zwitterion + H2O + NAD(+)  (intracellular)
   Genes: Sden_1823 or Sden_0289
   KEGG R01088

19. L-Leucine:2-oxoglutarate aminotransferase (MNXR31792_i), EC 2.6.1.42, 2.6.1.6, 2.6.1.67
   4-methyl-2-oxopentanoate + L-glutamate ⇌ L-leucine zwitterion + 2-oxoglutarate  (intracellular)
   Genes: Sden_0289 or Sden_1823 or MetaCyc_GHKQ_303_MONOMER
   KEGG R01090

20. L-Valine:2-oxoglutarate aminotransferase (MNXR32586_i), EC 2.6.1.42, 2.6.1.6
   3-methyl-2-oxobutanoate + L-glutamate ⇌ L-valine zwitterion + 2-oxoglutarate  (intracellular)
   Genes: Sden_0289 or Sden_1823 or Sden_1993 or MetaCyc_GHKQ_303_MONOMER
   KEGG R01214

21. L-Isoleucine:2-oxoglutarate aminotransferase (MNXR31743_i), EC 2.6.1.42, 2.6.1.67
   2-oxoglutarate + L-isoleucine zwitterion ⇌ (S)-3-methyl-2-oxovalerate + L-glutamate  (intracellular)
   Genes: Sden_0289 or Sden_1823 or MetaCyc_GHKQ_303_MONOMER
   KEGG R02199

22. L-Isoleucine:oxygen oxidoreductase (deaminating) (MNXR5949_i), EC 1.4.3.2
   H2O + L-isoleucine zwitterion + dioxygen ⇌ NH4(+) + hydrogen peroxide + (S)-3-methyl-2-oxovalerate  (intracellular)
   Genes: Sden_0289
   KEGG R02197

23. L-Valine:NAD+ oxidoreductase(deaminating) (MNXR14818_i), EC 1.4.1.23, 1.4.1.9
   H(+) + NADH(2-) + NH4(+) + 3-methyl-2-oxobutanoate ⇌ L-valine zwitterion + H2O + NAD(+)  (intracellular)
   Genes: Sden_1823 or Sden_0289 or Sden_1993
   KEGG R01434

24. 3-Hydroxy-2-methylpropanoate:NAD+ oxidoreductase (MNXR2960_i), EC 1.1.1.31, 1.1.1.35
   3-hydroxy-2-isobutyrate + NAD(+) ⇌ H(+) + NADH(2-) + (S)-methylmalonate semialdehyde  (intracellular)
   Genes: Sden_0015 or Sden_1530 or Sden_1938 or MetaCyc_GHKQ_2011_MONOMER
   KEGG R05066

25. (S)-Methylmalonate semialdehyde:NAD+ oxidoreductase (MNXR15472_i), EC 1.2.1.3
   H2O + NAD(+) + (S)-methylmalonate semialdehyde ⇌ 2 H(+) + NADH(2-) + methylmalonate(2-)  (intracellular)
   Genes: Sden_2339
   KEGG R03869

26. (2S,3S)-3-hydroxy-2-methylbutanoyl-CoA:NAD+ oxidoreductase (MNXR2909_i), EC 1.1.1.178, 1.1.1.35
   H(+) + NADH(2-) + 2-methylacetoacetyl-CoA(4-) ⇌ (2S,3S)-3-hydroxy-2-methylbutanoyl-CoA(4-) + NAD(+)  (intracellular)
   Genes: Sden_0015 or Sden_1530
   KEGG R04203

27. (2S,3S)-3-Hydroxy-2-methylbutanoyl-CoA hydro-liase (MNXR1873_i), EC 4.2.1.17
   H2O + 2-methylbut-2-enoyl-CoA ⇌ (2S,3S)-3-hydroxy-2-methylbutanoyl-CoA(4-)  (intracellular)
   Genes: Sden_0015 or Sden_1530
   KEGG R04204

28. L-3-amino-isobutanoate:2-oxoglutarate aminotransferase (MNXR30457_i), EC 2.6.1.22
   2-oxoglutarate + (S)-3-aminoisobutyric acid zwitterion ⇌ L-glutamate + (S)-methylmalonate semialdehyde  (intracellular)
   Genes: Sden_0910 or MetaCyc_GHKQ_942_MONOMER
   KEGG R04188

29. 3-Methylcrotonoyl-CoA:carbon-dioxide ligase (ADP-forming) (MNXR35990_i), EC 6.4.1.4
   H(+) + ADP + phosphate + 3-methylglutaconyl-CoA ⇌ ATP + 3-methylbut-2-enoyl-CoA + bicarbonate  (intracellular)
   Genes: Sden_2246 or Sden_2248
   KEGG R04138

30. 3-Hydroxyisopentyl-CoA hydro-lyase (MNXR5605_i), EC 4.2.1.17
   H2O + 3-methylbut-2-enoyl-CoA ⇌ 3-hydroxyisovaleryl-CoA  (intracellular)
   Genes: Sden_0015 or Sden_1530
   KEGG R04137

31. 3-methylbutanoyl-CoA:(acceptor) 2,3-oxidoreductase (MNXR54968_i), EC 1.3.8.4, 1.3.8.7, 1.3.99.10, 1.3.99.3
   H(+) + isovaleryl-CoA + FAD ⇌ H(+) + FADH2 + 3-methylbut-2-enoyl-CoA  (intracellular)
   Genes: Sden_2245
   KEGG R04095

32. (S)-3-Hydroxyisobutyryl-CoA hydro-lyase (MNXR32870_i), EC 4.2.1.17
   H2O + methacrylyl-CoA ⇌ (S)-3-hydroxyisobutyryl-CoA  (intracellular)
   Genes: Sden_0015 or Sden_1530
   KEGG R04224

Genes: Sden_3381, Sden_2182, Sden_2183, Sden_1786, Sden_1787, Sden_1788, Sden_3017, Sden_3382, Sden_3383, Sden_1943, Sden_2250, MetaCyc_GHKQ_2326_MONOMER, Sden_2251, Sden_2252, Sden_1823, Sden_2247, MetaCyc_GHKQ_2323_MONOMER, Sden_2246, Sden_2248, Sden_0015, Sden_1530, Sden_2245, Sden_0289, Sden_1993, MetaCyc_GHKQ_303_MONOMER, Sden_0014, Sden_1529, Sden_1938, MetaCyc_GHKQ_2011_MONOMER, Sden_2339, Sden_1942, Sden_0910, MetaCyc_GHKQ_942_MONOMER